Glucosinolate biosynthesis in Hippea maritima (strain ATCC 700847 / DSM 10411 / MH2)
Subsystem of Path2Models BMID000000140391, a genome-scale metabolic model of Hippea maritima (strain ATCC 700847 / DSM 10411 / MH2). It holds 3 reactions and 2 genes.
The model assigns no subsystems; reactions are grouped by the KEGG pathway of their KEGG reaction, so a group may be only a fragment of its pathway. Arrows are two-way because the pipeline did not curate directions.

1. L-Valine:2-oxoglutarate aminotransferase (MNXR32586_i), EC 2.6.1.42, 2.6.1.6
   3-methyl-2-oxobutanoate + L-glutamate ⇌ L-valine zwitterion + 2-oxoglutarate  (intracellular)
   Genes: Hipma_1577 or MetaCyc_GHVE_1635_MONOMER
   KEGG R01214

2. L-Isoleucine:2-oxoglutarate aminotransferase (MNXR31743_i), EC 2.6.1.42, 2.6.1.67
   2-oxoglutarate + L-isoleucine zwitterion ⇌ (S)-3-methyl-2-oxovalerate + L-glutamate  (intracellular)
   Genes: Hipma_1577 or MetaCyc_GHVE_1635_MONOMER
   KEGG R02199

3. L-Leucine:2-oxoglutarate aminotransferase (MNXR31792_i), EC 2.6.1.42, 2.6.1.6, 2.6.1.67
   4-methyl-2-oxopentanoate + L-glutamate ⇌ L-leucine zwitterion + 2-oxoglutarate  (intracellular)
   Genes: Hipma_1577 or MetaCyc_GHVE_1635_MONOMER
   KEGG R01090

Genes: Hipma_1577, MetaCyc_GHVE_1635_MONOMER